Cardiolipin Biosynthesis CL(10:0/19:0/i-19:0/22:0) (SMP0178930)

Organism: Homo sapiens
Category: Metabolic

Description:
Cardiolipin (CL) is an important component of the inner mitochondrial membrane where it constitutes about 20% of the total lipid composition. It is essential for the optimal function of numerous enzymes that are involved in mitochondrial energy metabolism (Wikipedia). Cardiolipin biosynthesis occurs mainly in the mitochondria, but there also exists an alternative synthesis route for CDP-diacylglycerol that takes place in the endoplasmic reticulum. This second route may supplement this pathway. All membrane-localized enzymes are coloured dark green in the image. First, dihydroxyacetone phosphate (or glycerone phosphate) from glycolysis is used by the cytosolic enzyme glycerol-3-phosphate dehydrogenase [NAD(+)] to synthesize sn-glycerol 3-phosphate. Second, the mitochondrial outer membrane enzyme glycerol-3-phosphate acyltransferase esterifies an acyl-group to the sn-1 position of sn-glycerol 3-phosphate to form 1-acyl-sn-glycerol 3-phosphate (lysophosphatidic acid or LPA). Third, the enzyme 1-acyl-sn-glycerol-3-phosphate acyltransferase converts LPA into phosphatidic acid (PA or 1,2-diacyl-sn-glycerol 3-phosphate) by esterifying an acyl-group to the sn-2 position of the glycerol backbone. PA is then transferred to the inner mitochondrial membrane to continue cardiolipin synthesis. Fourth, magnesium-dependent phosphatidate cytidylyltransferase catalyzes the conversion of PA into CDP-diacylglycerol. Fifth, CDP-diacylglycerol--glycerol-3-phosphate 3-phosphatidyltransferase synthesizes phosphatidylglycerophosphate (PGP). Sixth, phosphatidylglycerophosphatase and protein-tyrosine phosphatase dephosphorylates PGP to form phosphatidylglycerol (PG). Last, cardiolipin synthase catalyzes the synthesis of cardiolipin by transferring a phosphatidyl group from a second CDP-diacylglycerol to PG. It requires a divalent metal cation cofactor.

References:
PMID 16678169, PMID 21173190, PMID 22409430, PMID 18238778, PMID 24549054, PMID 7772607, PMID 14702039, PMID 17974005